Pathway: Biosynthesis of secondary metabolites - Myroides sp. ZB35 (part 1 of 2)
KEGG pathway myz01110
Organism: Myroides sp. ZB35 (Prokaryotes > Bacteria > Bacteroidota > Myroides)
Genes are placed on KEGG's reference pathway by orthology. The organism may not use every step.
Only part of this genome's gene assignments is listed here.
Class: Pathway map

[Valine/isoleucine biosynthesis, pyruvate => valine / 2-oxobutanoate => isoleucine (module M00019, complete in this genome)]
1) Pyruvate <=> (S)-2-Acetolactate. (S)-2-Acetolactate + CO2 <=> 2 Pyruvate (R00226, EC 2.2.1.6). Catalysed by acetolactate synthase I/II/III large subunit: BK054_16990; acetolactate synthase I/III small subunit: BK054_16985.
2) (S)-2-Acetolactate <=> 3-Hydroxy-3-methyl-2-oxobutanoic acid (R05071, EC 1.1.1.86). Catalysed by ketol-acid reductoisomerase: BK054_16980.
3) 3-Hydroxy-3-methyl-2-oxobutanoic acid <=> (R)-2,3-Dihydroxy-3-methylbutanoate. (R)-2,3-Dihydroxy-3-methylbutanoate + NADP+ <=> 3-Hydroxy-3-methyl-2-oxobutanoic acid + NADPH + H+ (R04440, EC 1.1.1.86). Catalysed by ketol-acid reductoisomerase: BK054_16980.
* Alternative to steps 2-3: (S)-2-Acetolactate => (R)-2,3-Dihydroxy-3-methylbutanoate. (R)-2,3-Dihydroxy-3-methylbutanoate + NADP+ <=> (S)-2-Acetolactate + NADPH + H+ (R04439, EC 1.1.1.86). Catalysed by ketol-acid reductoisomerase: BK054_16980.
4) (R)-2,3-Dihydroxy-3-methylbutanoate <=> 3-Methyl-2-oxobutanoic acid. (R)-2,3-Dihydroxy-3-methylbutanoate <=> 3-Methyl-2-oxobutanoic acid + H2O (R04441, EC 4.2.1.9). Catalysed by dihydroxy-acid dehydratase: BK054_16995.
5) 3-Methyl-2-oxobutanoic acid <=> L-Valine. L-Valine + 2-Oxoglutarate <=> 3-Methyl-2-oxobutanoic acid + L-Glutamate (R01214, EC 2.6.1.42). Catalysed by branched-chain amino acid aminotransferase: BK054_09660, BK054_17610.
6) New starting compound: 2-Oxobutanoate <=> (S)-2-Aceto-2-hydroxybutanoate. Pyruvate + 2-Oxobutanoate <=> (S)-2-Aceto-2-hydroxybutanoate + CO2 (R08648, EC 2.2.1.6). Catalysed by acetolactate synthase I/II/III large subunit: BK054_16990; acetolactate synthase I/III small subunit: BK054_16985.
7) (S)-2-Aceto-2-hydroxybutanoate <=> (R)-3-Hydroxy-3-methyl-2-oxopentanoate (R05069, EC 1.1.1.86). Catalysed by ketol-acid reductoisomerase: BK054_16980.
8) (R)-3-Hydroxy-3-methyl-2-oxopentanoate <=> (R)-2,3-Dihydroxy-3-methylpentanoate. (R)-2,3-Dihydroxy-3-methylpentanoate + NADP+ <=> (R)-3-Hydroxy-3-methyl-2-oxopentanoate + NADPH + H+ (R05068, EC 1.1.1.86). Catalysed by ketol-acid reductoisomerase: BK054_16980.
9) (R)-2,3-Dihydroxy-3-methylpentanoate <=> (S)-3-Methyl-2-oxopentanoic acid. (R)-2,3-Dihydroxy-3-methylpentanoate <=> (S)-3-Methyl-2-oxopentanoic acid + H2O (R05070, EC 4.2.1.9). Catalysed by dihydroxy-acid dehydratase: BK054_16995.
10) (S)-3-Methyl-2-oxopentanoic acid <=> L-Isoleucine. L-Isoleucine + 2-Oxoglutarate <=> (S)-3-Methyl-2-oxopentanoic acid + L-Glutamate (R02199, EC 2.6.1.42). Catalysed by branched-chain amino acid aminotransferase: BK054_09660, BK054_17610.

[Histidine biosynthesis, PRPP => histidine (module M00026, complete in this genome)]
1) 5-Phospho-alpha-D-ribose 1-diphosphate <=> 1-(5-Phospho-D-ribosyl)-ATP. 1-(5-Phospho-D-ribosyl)-ATP + Diphosphate <=> ATP + 5-Phospho-alpha-D-ribose 1-diphosphate (R01071, EC 2.4.2.17). Catalysed by ATP phosphoribosyltransferase: BK054_17780.
2) 1-(5-Phospho-D-ribosyl)-ATP <=> Phosphoribosyl-AMP. 1-(5-Phospho-D-ribosyl)-ATP + H2O <=> Phosphoribosyl-AMP + Diphosphate (R04035, EC 3.6.1.31). Catalysed by phosphoribosyl-AMP cyclohydrolase / phosphoribosyl-ATP pyrophosphohydrolase: BK054_17745.
3) Phosphoribosyl-AMP <=> 5-(5-Phospho-D-ribosylaminoformimino)-1-(5-phosphoribosyl)-imidazole-4-carboxamide. Phosphoribosyl-AMP + H2O <=> 5-(5-Phospho-D-ribosylaminoformimino)-1-(5-phosphoribosyl)-imidazole-4-carboxamide (R04037, EC 3.5.4.19). Catalysed by phosphoribosyl-AMP cyclohydrolase / phosphoribosyl-ATP pyrophosphohydrolase: BK054_17745.
4) 5-(5-Phospho-D-ribosylaminoformimino)-1-(5-phosphoribosyl)-imidazole-4-carboxamide <=> N-(5'-Phospho-D-1'-ribulosylformimino)-5-amino-1-(5''-phospho-D-ribosyl)-4-imidazolecarboxamide (R04640, EC 5.3.1.16). Catalysed by phosphoribosylformimino-5-aminoimidazole carboxamide ribotide isomerase: BK054_17755.
5) N-(5'-Phospho-D-1'-ribulosylformimino)-5-amino-1-(5''-phospho-D-ribosyl)-4-imidazolecarboxamide <=> D-erythro-1-(Imidazol-4-yl)glycerol 3-phosphate. N-(5'-Phospho-D-1'-ribulosylformimino)-5-amino-1-(5''-phospho-D-ribosyl)-4-imidazolecarboxamide + L-Glutamine <=> D-erythro-1-(Imidazol-4-yl)glycerol 3-phosphate + 1-(5'-Phosphoribosyl)-5-amino-4-imidazolecarboxamide + L-Glutamate (R04558, EC 4.3.2.10). Catalysed by imidazole glycerol-phosphate synthase subunit HisF: BK054_17750; imidazole glycerol-phosphate synthase subunit HisH: BK054_17760.
6) D-erythro-1-(Imidazol-4-yl)glycerol 3-phosphate <=> 3-(Imidazol-4-yl)-2-oxopropyl phosphate. D-erythro-1-(Imidazol-4-yl)glycerol 3-phosphate <=> 3-(Imidazol-4-yl)-2-oxopropyl phosphate + H2O (R03457, EC 4.2.1.19). Catalysed by imidazoleglycerol-phosphate dehydratase / histidinol-phosphatase: BK054_17765.
7) 3-(Imidazol-4-yl)-2-oxopropyl phosphate <=> L-Histidinol phosphate. L-Histidinol phosphate + 2-Oxoglutarate <=> 3-(Imidazol-4-yl)-2-oxopropyl phosphate + L-Glutamate (R03243, EC 2.6.1.9). Catalysed by histidinol-phosphate aminotransferase: BK054_04350, BK054_17770.
8) L-Histidinol phosphate <=> L-Histidinol. L-Histidinol phosphate + H2O <=> L-Histidinol + Orthophosphate (R03013, EC 3.1.3.15). Catalysed by imidazoleglycerol-phosphate dehydratase / histidinol-phosphatase: BK054_17765.
9) L-Histidinol <=> L-Histidinal. L-Histidinol + NAD+ <=> L-Histidinal + NADH + H+ (R03012, EC 1.1.1.23). Catalysed by histidinol dehydrogenase: BK054_17775.
10) L-Histidinal <=> L-Histidine. L-Histidinal + H2O + NAD+ <=> L-Histidine + NADH + H+ (R01163, EC 1.1.1.23). Catalysed by histidinol dehydrogenase: BK054_17775.

[Heme biosynthesis, plants and bacteria, glutamate => heme (module M00121, complete in this genome)]
1) L-Glutamate <=> L-Glutamyl-tRNA(Glu). tRNA(Glu) + L-Glutamate + ATP <=> L-Glutamyl-tRNA(Glu) + Diphosphate + AMP (R05578, EC 6.1.1.17). Catalysed by glutamyl-tRNA synthetase: BK054_05290.
2) L-Glutamyl-tRNA(Glu) <=> (S)-4-Amino-5-oxopentanoate. L-Glutamyl-tRNA(Glu) + NADPH + H+ <=> (S)-4-Amino-5-oxopentanoate + tRNA(Glu) + NADP+ (R04109, EC 1.2.1.70). Catalysed by glutamyl-tRNA reductase: BK054_04245.
3) (S)-4-Amino-5-oxopentanoate <=> 5-Aminolevulinate. 5-Aminolevulinate <=> (S)-4-Amino-5-oxopentanoate (R02272, EC 5.4.3.8). Catalysed by glutamate-1-semialdehyde 2,1-aminomutase: BK054_03155.
4) 5-Aminolevulinate <=> Porphobilinogen. 2 5-Aminolevulinate <=> Porphobilinogen + 2 H2O (R00036, EC 4.2.1.24). Catalysed by porphobilinogen synthase: BK054_04215.
5) Porphobilinogen <=> Hydroxymethylbilane. 4 Porphobilinogen + H2O <=> Hydroxymethylbilane + 4 Ammonia (R00084, EC 2.5.1.61). Catalysed by hydroxymethylbilane synthase: BK054_04240.
6) Hydroxymethylbilane <=> Uroporphyrinogen III. Hydroxymethylbilane <=> Uroporphyrinogen III + H2O (R03165, EC 4.2.1.75). Catalysed by uroporphyrinogen-III synthase: BK054_03560, BK054_04235.
7) Uroporphyrinogen III <=> Coproporphyrinogen III. Uroporphyrinogen III <=> Coproporphyrinogen III + 4 CO2 (R03197, EC 4.1.1.37). Catalysed by uroporphyrinogen decarboxylase: BK054_04230.
8) Coproporphyrinogen III <=> Protoporphyrinogen IX. Coproporphyrinogen III + Oxygen <=> Protoporphyrinogen IX + 2 CO2 + 2 H2O (R03220, EC 1.3.3.3). Catalysed by coproporphyrinogen III oxidase: BK054_04220. Alternatively: Coproporphyrinogen III + 2 S-Adenosyl-L-methionine <=> Protoporphyrinogen IX + 2 CO2 + 2 L-Methionine + 2 5'-Deoxyadenosine (R06895, EC 1.3.98.3). Catalysed by oxygen-independent coproporphyrinogen III oxidase: BK054_14860.
9) Protoporphyrinogen IX => Protoporphyrin. Protoporphyrinogen IX + 3 Acceptor <=> Protoporphyrin + 3 Reduced acceptor (R12605, EC 1.3.99.-). Catalysed by protoporphyrinogen IX oxidase: BK054_04260.
10) Protoporphyrin <=> Heme. Protoporphyrin + Fe2+ <=> Heme + 2 H+ (R00310, EC 4.98.1.1). Catalysed by protoporphyrin/coproporphyrin ferrochelatase: BK054_04255.

[Tryptophan biosynthesis, chorismate => tryptophan (module M00023, complete in this genome)]
1) Chorismate <=> Anthranilate. Chorismate + Ammonia <=> Anthranilate + Pyruvate + H2O (R00985, EC 4.1.3.27). Catalysed by anthranilate synthase component I: BK054_06395; anthranilate synthase component II: BK054_06390. Alternatively: Chorismate + L-Glutamine <=> Anthranilate + Pyruvate + L-Glutamate (R00986, EC 4.1.3.27). Catalysed by anthranilate synthase component I: BK054_06395; anthranilate synthase component II: BK054_06390.
2) Anthranilate <=> N-(5-Phospho-D-ribosyl)anthranilate. N-(5-Phospho-D-ribosyl)anthranilate + Diphosphate <=> Anthranilate + 5-Phospho-alpha-D-ribose 1-diphosphate (R01073, EC 2.4.2.18). Catalysed by anthranilate phosphoribosyltransferase: BK054_06385.
3) N-(5-Phospho-D-ribosyl)anthranilate <=> 1-(2-Carboxyphenylamino)-1-deoxy-D-ribulose 5-phosphate (R03509, EC 5.3.1.24). Catalysed by phosphoribosylanthranilate isomerase: BK054_06375.
4) 1-(2-Carboxyphenylamino)-1-deoxy-D-ribulose 5-phosphate <=> Indoleglycerol phosphate. 1-(2-Carboxyphenylamino)-1-deoxy-D-ribulose 5-phosphate <=> Indoleglycerol phosphate + CO2 + H2O (R03508, EC 4.1.1.48). Catalysed by indole-3-glycerol phosphate synthase: BK054_06380.
5) Indoleglycerol phosphate <=> L-Tryptophan. L-Serine + Indoleglycerol phosphate <=> L-Tryptophan + D-Glyceraldehyde 3-phosphate + H2O (R02722, EC 4.2.1.20). Catalysed by tryptophan synthase alpha chain: BK054_06365; tryptophan synthase beta chain: BK054_00850, BK054_06370.

[Threonine biosynthesis, aspartate => homoserine => threonine (module M00018, complete in this genome)]
1) L-Aspartate <=> 4-Phospho-L-aspartate. ATP + L-Aspartate <=> ADP + 4-Phospho-L-aspartate (R00480, EC 2.7.2.4). Catalysed by aspartate kinase: BK054_06315, BK054_09185; bifunctional aspartokinase / homoserine dehydrogenase 1: BK054_06865, BK054_12670.
2) 4-Phospho-L-aspartate <=> L-Aspartate 4-semialdehyde. L-Aspartate 4-semialdehyde + Orthophosphate + NADP+ <=> 4-Phospho-L-aspartate + NADPH + H+ (R02291, EC 1.2.1.11). Catalysed by aspartate-semialdehyde dehydrogenase: BK054_06660.
3) L-Aspartate 4-semialdehyde <=> L-Homoserine. L-Homoserine + NAD+ <=> L-Aspartate 4-semialdehyde + NADH + H+ (R01773, EC 1.1.1.3). Catalysed by bifunctional aspartokinase / homoserine dehydrogenase 1: BK054_06865, BK054_12670. Alternatively: L-Homoserine + NADP+ <=> L-Aspartate 4-semialdehyde + NADPH + H+ (R01775, EC 1.1.1.3). Catalysed by bifunctional aspartokinase / homoserine dehydrogenase 1: BK054_06865, BK054_12670.
4) L-Homoserine <=> O-Phospho-L-homoserine. ATP + L-Homoserine <=> ADP + O-Phospho-L-homoserine (R01771, EC 2.7.1.39). Catalysed by homoserine kinase: BK054_12675.
5) O-Phospho-L-homoserine <=> L-Threonine. O-Phospho-L-homoserine + H2O <=> L-Threonine + Orthophosphate (R01466, EC 4.2.3.1). Catalysed by threonine synthase: BK054_12680.

[Pantothenate biosynthesis, valine/L-aspartate => pantothenate (module M00119, complete in this genome)]
1) L-Valine <=> 3-Methyl-2-oxobutanoic acid. Reaction R01214 (BK054_09660, BK054_17610), as in step 5 of module M00019.
2) 3-Methyl-2-oxobutanoic acid <=> 2-Dehydropantoate. 5,10-Methylenetetrahydrofolate + 3-Methyl-2-oxobutanoic acid + H2O <=> Tetrahydrofolate + 2-Dehydropantoate (R01226, EC 2.1.2.11). Catalysed by 3-methyl-2-oxobutanoate hydroxymethyltransferase: BK054_10855.
3) 2-Dehydropantoate <=> (R)-Pantoate. (R)-Pantoate + NADP+ <=> 2-Dehydropantoate + NADPH + H+ (R02472, EC 1.1.1.169). Catalysed by 2-dehydropantoate 2-reductase: BK054_14920.
4) New starting compound: L-Aspartate <=> beta-Alanine. L-Aspartate <=> beta-Alanine + CO2 (R00489, EC 4.1.1.11). Catalysed by aspartate 1-decarboxylase: BK054_06045.
5) (R)-Pantoate + beta-Alanine <=> Pantothenate. ATP + (R)-Pantoate + beta-Alanine <=> AMP + Diphosphate + Pantothenate (R02473, EC 6.3.2.1). Catalysed by pantoate--beta-alanine ligase: BK054_06050.

[Leucine biosynthesis, 2-oxoisovalerate => 2-oxoisocaproate (module M00432, complete in this genome)]
1) 3-Methyl-2-oxobutanoic acid + Acetyl-CoA <=> alpha-Isopropylmalate. alpha-Isopropylmalate + CoA <=> Acetyl-CoA + 3-Methyl-2-oxobutanoic acid + H2O (R01213, EC 2.3.3.13). Catalysed by 2-isopropylmalate synthase: BK054_10065.
2) alpha-Isopropylmalate <=> (2R,3S)-3-Isopropylmalate. alpha-Isopropylmalate <=> 2-Isopropylmaleate + H2O (R03968, EC 4.2.1.33). Catalysed by 3-isopropylmalate/(R)-2-methylmalate dehydratase large subunit: BK054_10060; 3-isopropylmalate/(R)-2-methylmalate dehydratase small subunit: BK054_10055. Then: (2R,3S)-3-Isopropylmalate <=> 2-Isopropylmaleate + H2O (R04001, EC 4.2.1.33). Catalysed by 3-isopropylmalate/(R)-2-methylmalate dehydratase large subunit: BK054_10060; 3-isopropylmalate/(R)-2-methylmalate dehydratase small subunit: BK054_10055.
3) (2R,3S)-3-Isopropylmalate => 4-Methyl-2-oxopentanoate. (2R,3S)-3-Isopropylmalate + NAD+ <=> (2S)-2-Isopropyl-3-oxosuccinate + NADH + H+ (R04426, EC 1.1.1.85). Catalysed by 3-isopropylmalate dehydrogenase: BK054_10050. Then: 4-Methyl-2-oxopentanoate + CO2 <=> (2S)-2-Isopropyl-3-oxosuccinate (R01652). Non-enzymatic.

[dTDP-L-Rha biosynthesis, Glc-1P => dTDP-L-Rha (module M00793, complete in this genome)]
1) D-Glucose 1-phosphate <=> dTDP-glucose. dTTP + D-Glucose 1-phosphate <=> Diphosphate + dTDP-glucose (R02328, EC 2.7.7.24). Catalysed by glucose-1-phosphate thymidylyltransferase: BK054_04905, BK054_16075.
2) dTDP-glucose <=> dTDP-4-oxo-6-deoxy-D-glucose. dTDP-glucose <=> dTDP-4-oxo-6-deoxy-D-glucose + H2O (R06513, EC 4.2.1.46). Catalysed by dTDP-glucose 4,6-dehydratase: BK054_05090, BK054_16080.
3) dTDP-4-oxo-6-deoxy-D-glucose <=> dTDP-4-dehydro-beta-L-rhamnose (R06514, EC 5.1.3.13). Catalysed by dTDP-4-dehydrorhamnose 3,5-epimerase: BK054_05130.
4) dTDP-4-dehydro-beta-L-rhamnose <=> dTDP-L-rhamnose. dTDP-L-rhamnose + NADP+ <=> dTDP-4-dehydro-beta-L-rhamnose + NADPH + H+ (R02777, EC 1.1.1.133). Catalysed by dTDP-4-dehydrorhamnose reductase: BK054_05125.

[C10-C20 isoprenoid biosynthesis, bacteria (module M00364, complete in this genome)]
1) Dimethylallyl diphosphate + Isopentenyl diphosphate <=> Geranyl diphosphate. Dimethylallyl diphosphate + Isopentenyl diphosphate <=> Diphosphate + Geranyl diphosphate (R01658, EC 2.5.1.1). Catalysed by geranylgeranyl diphosphate synthase, type II: BK054_07755.
2) Geranyl diphosphate + Isopentenyl diphosphate <=> trans,trans-Farnesyl diphosphate. Geranyl diphosphate + Isopentenyl diphosphate <=> Diphosphate + trans,trans-Farnesyl diphosphate (R02003, EC 2.5.1.10). Catalysed by geranylgeranyl diphosphate synthase, type II: BK054_07755.
3) trans,trans-Farnesyl diphosphate + Isopentenyl diphosphate <=> Geranylgeranyl diphosphate. trans,trans-Farnesyl diphosphate + Isopentenyl diphosphate <=> Diphosphate + Geranylgeranyl diphosphate (R02061, EC 2.5.1.29). Catalysed by geranylgeranyl diphosphate synthase, type II: BK054_07755.

[Cysteine biosynthesis, serine => cysteine (module M00021, complete in this genome)]
1) L-Serine <=> O-Acetyl-L-serine. L-Serine + Acetyl-CoA <=> O-Acetyl-L-serine + CoA (R00586, EC 2.3.1.30). Catalysed by serine O-acetyltransferase: BK054_14380, BK054_17510.
2) O-Acetyl-L-serine + Hydrogen sulfide <=> L-Cysteine. O-Acetyl-L-serine + Hydrogen sulfide <=> L-Cysteine + Acetate (R00897, EC 2.5.1.47). Catalysed by cysteine synthase: BK054_14375, BK054_17515.

[Riboflavin biosynthesis, plants and bacteria, GTP => riboflavin/FMN/FAD (module M00125, partly present)]
1) GTP <=> 2,5-Diamino-6-(5-phospho-D-ribosylamino)pyrimidin-4(3H)-one. GTP + 4 H2O <=> Formate + 2,5-Diamino-6-(5-phospho-D-ribosylamino)pyrimidin-4(3H)-one + 2 Orthophosphate (R00425, EC 3.5.4.25). Catalysed by 3,4-dihydroxy 2-butanone 4-phosphate synthase / GTP cyclohydrolase II: BK054_00340.
2) 2,5-Diamino-6-(5-phospho-D-ribosylamino)pyrimidin-4(3H)-one <=> 5-Amino-6-(5'-phosphoribosylamino)uracil. 2,5-Diamino-6-(5-phospho-D-ribosylamino)pyrimidin-4(3H)-one + H2O <=> 5-Amino-6-(5'-phosphoribosylamino)uracil + Ammonia (R03459, EC 3.5.4.26). Catalysed by diaminohydroxyphosphoribosylaminopyrimidine deaminase / 5-amino-6-(5-phosphoribosylamino)uracil reductase: BK054_18050.
3) 5-Amino-6-(5'-phosphoribosylamino)uracil <=> 5-Amino-6-(5'-phospho-D-ribitylamino)uracil. 5-Amino-6-(5'-phospho-D-ribitylamino)uracil + NADP+ <=> 5-Amino-6-(5'-phosphoribosylamino)uracil + NADPH + H+ (R03458, EC 1.1.1.193). Catalysed by diaminohydroxyphosphoribosylaminopyrimidine deaminase / 5-amino-6-(5-phosphoribosylamino)uracil reductase: BK054_18050.
4) 5-Amino-6-(5'-phospho-D-ribitylamino)uracil <=> 5-Amino-6-(1-D-ribitylamino)uracil. Reaction R07280.
5) New starting compound: D-Ribulose 5-phosphate <=> L-3,4-Dihydroxybutan-2-one 4-phosphate. D-Ribulose 5-phosphate <=> L-3,4-Dihydroxybutan-2-one 4-phosphate + Formate (R07281, EC 4.1.99.12). Catalysed by 3,4-dihydroxy 2-butanone 4-phosphate synthase: BK054_15250; 3,4-dihydroxy 2-butanone 4-phosphate synthase / GTP cyclohydrolase II: BK054_00340.
6) 5-Amino-6-(1-D-ribitylamino)uracil + L-3,4-Dihydroxybutan-2-one 4-phosphate <=> 6,7-Dimethyl-8-(D-ribityl)lumazine. 5-Amino-6-(1-D-ribitylamino)uracil + L-3,4-Dihydroxybutan-2-one 4-phosphate <=> 6,7-Dimethyl-8-(D-ribityl)lumazine + 2 H2O + Orthophosphate (R04457, EC 2.5.1.78). Catalysed by 6,7-dimethyl-8-ribityllumazine synthase: BK054_01835.
7) 6,7-Dimethyl-8-(D-ribityl)lumazine <=> Riboflavin. 2 6,7-Dimethyl-8-(D-ribityl)lumazine <=> Riboflavin + 5-Amino-6-(1-D-ribitylamino)uracil (R00066, EC 2.5.1.9). Catalysed by riboflavin synthase: BK054_06515.
8) Riboflavin <=> FMN. ATP + Riboflavin <=> ADP + FMN (R00549, EC 2.7.1.26). Catalysed by riboflavin kinase / FMN adenylyltransferase: BK054_06565.
9) FMN <=> FAD. ATP + FMN <=> Diphosphate + FAD (R00161, EC 2.7.7.2). Catalysed by riboflavin kinase / FMN adenylyltransferase: BK054_06565.

[Menaquinone biosynthesis, chorismate (+ polyprenyl-PP) => menaquinol (module M00116, partly present)]
1) Chorismate <=> Isochorismate (R01717, EC 5.4.4.2). Catalysed by isochorismate synthase: BK054_13975.
2) Isochorismate <=> 2-Succinyl-5-enolpyruvyl-6-hydroxy-3-cyclohexene-1-carboxylate. Isochorismate + 2-Oxoglutarate <=> 2-Succinyl-5-enolpyruvyl-6-hydroxy-3-cyclohexene-1-carboxylate + CO2 (R08165, EC 2.2.1.9). Catalysed by 2-succinyl-5-enolpyruvyl-6-hydroxy-3-cyclohexene-1-carboxylate synthase: BK054_16815.
3) 2-Succinyl-5-enolpyruvyl-6-hydroxy-3-cyclohexene-1-carboxylate <=> (1R,6R)-6-Hydroxy-2-succinylcyclohexa-2,4-diene-1-carboxylate. Reaction R08166.
4) (1R,6R)-6-Hydroxy-2-succinylcyclohexa-2,4-diene-1-carboxylate <=> 2-Succinylbenzoate. 2-Succinylbenzoate + H2O <=> (1R,6R)-6-Hydroxy-2-succinylcyclohexa-2,4-diene-1-carboxylate (R04031, EC 4.2.1.113). Catalysed by o-succinylbenzoate synthase: BK054_14200.
5) 2-Succinylbenzoate <=> 2-Succinylbenzoyl-CoA. ATP + 2-Succinylbenzoate + CoA <=> AMP + Diphosphate + 2-Succinylbenzoyl-CoA (R04030, EC 6.2.1.26). Catalysed by o-succinylbenzoate---CoA ligase: BK054_00825.
6) 2-Succinylbenzoyl-CoA <=> 1,4-Dihydroxy-2-naphthoyl-CoA. 2-Succinylbenzoyl-CoA <=> 1,4-Dihydroxy-2-naphthoyl-CoA + H2O (R07263, EC 4.1.3.36). Catalysed by naphthoate synthase: BK054_14180.
7) 1,4-Dihydroxy-2-naphthoyl-CoA <=> 1,4-Dihydroxy-2-naphthoate. 1,4-Dihydroxy-2-naphthoyl-CoA + H2O <=> 1,4-Dihydroxy-2-naphthoate + CoA (R07262, EC 3.1.2.28). Catalysed by 1,4-dihydroxy-2-naphthoyl-CoA hydrolase: BK054_13970.
8) 1,4-Dihydroxy-2-naphthoate + all-trans-Polyprenyl diphosphate <=> Demethylmenaquinol. all-trans-Polyprenyl diphosphate + 1,4-Dihydroxy-2-naphthoate <=> Demethylmenaquinol + Diphosphate + CO2 (R10757, EC 2.5.1.74). Catalysed by 1,4-dihydroxy-2-naphthoate polyprenyltransferase: BK054_14190.
9) Demethylmenaquinol <=> Menaquinol. Demethylmenaquinol + S-Adenosyl-L-methionine <=> Menaquinol + S-Adenosyl-L-homocysteine (R09736, EC 2.1.1.163). Catalysed by demethylmenaquinone methyltransferase / 2-methoxy-6-polyprenyl-1,4-benzoquinol methylase: BK054_08605.

[Lysine biosynthesis, DAP aminotransferase pathway, aspartate => lysine (module M00527, partly present)]
1) L-Aspartate <=> 4-Phospho-L-aspartate. Reaction R00480 (BK054_06315, BK054_09185, BK054_06865, BK054_12670), as in step 1 of module M00018.
2) 4-Phospho-L-aspartate <=> L-Aspartate 4-semialdehyde. Reaction R02291 (BK054_06660), as in step 2 of module M00018.
3) L-Aspartate 4-semialdehyde <=> (2S,4S)-4-Hydroxy-2,3,4,5-tetrahydrodipicolinate. L-Aspartate 4-semialdehyde + Pyruvate <=> (2S,4S)-4-Hydroxy-2,3,4,5-tetrahydrodipicolinate + H2O (R10147, EC 4.3.3.7). Catalysed by 4-hydroxy-tetrahydrodipicolinate synthase: BK054_01595.
4) (2S,4S)-4-Hydroxy-2,3,4,5-tetrahydrodipicolinate <=> 2,3,4,5-Tetrahydrodipicolinate. 2,3,4,5-Tetrahydrodipicolinate + NAD+ + H2O <=> (2S,4S)-4-Hydroxy-2,3,4,5-tetrahydrodipicolinate + NADH + H+ (R04198, EC 1.17.1.8). Catalysed by 4-hydroxy-tetrahydrodipicolinate reductase: BK054_09435. Alternatively: 2,3,4,5-Tetrahydrodipicolinate + NADP+ + H2O <=> (2S,4S)-4-Hydroxy-2,3,4,5-tetrahydrodipicolinate + NADPH + H+ (R04199, EC 1.17.1.8). Catalysed by 4-hydroxy-tetrahydrodipicolinate reductase: BK054_09435.
5) 2,3,4,5-Tetrahydrodipicolinate <=> LL-2,6-Diaminoheptanedioate. Reaction R07613.
6) LL-2,6-Diaminoheptanedioate <=> meso-2,6-Diaminoheptanedioate (R02735, EC 5.1.1.7). Catalysed by diaminopimelate epimerase: BK054_10750.
7) meso-2,6-Diaminoheptanedioate <=> L-Lysine. meso-2,6-Diaminoheptanedioate <=> L-Lysine + CO2 (R00451, EC 4.1.1.20). Catalysed by diaminopimelate decarboxylase: BK054_09190.

[Shikimate pathway, phosphoenolpyruvate + erythrose-4P => chorismate (module M00022, partly present)]
1) Phosphoenolpyruvate + D-Erythrose 4-phosphate <=> 2-Dehydro-3-deoxy-D-arabino-heptonate 7-phosphate. Reaction R01826.
2) 2-Dehydro-3-deoxy-D-arabino-heptonate 7-phosphate <=> 3-Dehydroquinate. 2-Dehydro-3-deoxy-D-arabino-heptonate 7-phosphate <=> 3-Dehydroquinate + Orthophosphate (R03083, EC 4.2.3.4). Catalysed by 3-dehydroquinate synthase: BK054_14255.
3) 3-Dehydroquinate <=> 3-Dehydroshikimate. 3-Dehydroquinate <=> 3-Dehydroshikimate + H2O (R03084, EC 4.2.1.10). Catalysed by 3-dehydroquinate dehydratase II: BK054_09710.
4) 3-Dehydroshikimate <=> Shikimate. Reaction R02413.
5) Shikimate <=> Shikimate 3-phosphate. ATP + Shikimate <=> ADP + Shikimate 3-phosphate (R02412, EC 2.7.1.71). Catalysed by shikimate kinase: BK054_01120.
6) Shikimate 3-phosphate <=> 5-O-(1-Carboxyvinyl)-3-phosphoshikimate. Phosphoenolpyruvate + Shikimate 3-phosphate <=> Orthophosphate + 5-O-(1-Carboxyvinyl)-3-phosphoshikimate (R03460, EC 2.5.1.19). Catalysed by 3-phosphoshikimate 1-carboxyvinyltransferase: BK054_08795.
7) 5-O-(1-Carboxyvinyl)-3-phosphoshikimate <=> Chorismate. 5-O-(1-Carboxyvinyl)-3-phosphoshikimate <=> Chorismate + Orthophosphate (R01714, EC 4.2.3.5). Catalysed by chorismate synthase: BK054_13370.

[C5 isoprenoid biosynthesis, mevalonate pathway (module M00095, partly present)]
1) Acetyl-CoA <=> Acetoacetyl-CoA. 2 Acetyl-CoA <=> CoA + Acetoacetyl-CoA (R00238, EC 2.3.1.16, 2.3.1.9). Catalysed by acetyl-CoA C-acetyltransferase: BK054_00945; acetyl-CoA acyltransferase: BK054_12495.
2) Acetoacetyl-CoA + Acetyl-CoA <=> (S)-3-Hydroxy-3-methylglutaryl-CoA. (S)-3-Hydroxy-3-methylglutaryl-CoA + CoA <=> Acetyl-CoA + H2O + Acetoacetyl-CoA (R01978, EC 2.3.3.10). Catalysed by hydroxymethylglutaryl-CoA synthase: BK054_12010.
3) (S)-3-Hydroxy-3-methylglutaryl-CoA <=> (R)-Mevalonate. Reaction R02082.
4) (R)-Mevalonate <=> (R)-5-Phosphomevalonate. ATP + (R)-Mevalonate <=> ADP + (R)-5-Phosphomevalonate (R02245, EC 2.7.1.36). Catalysed by mevalonate kinase: BK054_07420.
5) (R)-5-Phosphomevalonate <=> (R)-5-Diphosphomevalonate. Reaction R03245.
6) (R)-5-Diphosphomevalonate <=> Isopentenyl diphosphate. ATP + (R)-5-Diphosphomevalonate <=> ADP + Orthophosphate + Isopentenyl diphosphate + CO2 (R01121, EC 4.1.1.33). Catalysed by diphosphomevalonate decarboxylase: BK054_07395.
7) Isopentenyl diphosphate <=> Dimethylallyl diphosphate (R01123, EC 5.3.3.2). Catalysed by isopentenyl-diphosphate Delta-isomerase: BK054_01495.

[Glyoxylate cycle (module M00012, partly present)]
1) Acetyl-CoA + Oxaloacetate <=> Citrate. Citrate + CoA <=> Acetyl-CoA + H2O + Oxaloacetate (R00351, EC 2.3.3.1). Catalysed by citrate synthase: BK054_02385.
2) Citrate <=> cis-Aconitate. Citrate <=> cis-Aconitate + H2O (R01325, EC 4.2.1.3). Catalysed by aconitate hydratase 2 / 2-methylisocitrate dehydratase: BK054_10715; aconitate hydratase A / 2-methylisocitrate dehydratase: BK054_10725, BK054_13145.
3) cis-Aconitate <=> Isocitrate. Isocitrate <=> cis-Aconitate + H2O (R01900, EC 4.2.1.3). Catalysed by aconitate hydratase 2 / 2-methylisocitrate dehydratase: BK054_10715; aconitate hydratase A / 2-methylisocitrate dehydratase: BK054_10725, BK054_13145.
4) Isocitrate <=> Glyoxylate. Reaction R00479.
5) Acetyl-CoA + Glyoxylate => (S)-Malate. Reaction R00472 or R00473 then R10612.
6) (S)-Malate <=> Oxaloacetate. (S)-Malate + NAD+ <=> Oxaloacetate + NADH + H+ (R00342, EC 1.1.1.37). Catalysed by malate dehydrogenase: BK054_11895.

[Ornithine-ammonia cycle (module M00978, partly present)]
1) Ammonia <=> L-Glutamine. ATP + L-Glutamate + Ammonia <=> ADP + Orthophosphate + L-Glutamine (R00253, EC 6.3.1.2). Catalysed by glutamine synthetase: BK054_13625.
2) L-Glutamine <=> Carbamoyl phosphate. 2 ATP + L-Glutamine + HCO3- + H2O <=> 2 ADP + Orthophosphate + L-Glutamate + Carbamoyl phosphate (R00575, EC 6.3.5.5). Catalysed by carbamoyl-phosphate synthase large subunit: BK054_10030; carbamoyl-phosphate synthase small subunit: BK054_02395.
3) Carbamoyl phosphate <=> L-Citrulline. Reaction R01398.
4) L-Citrulline <=> N-(L-Arginino)succinate. ATP + L-Citrulline + L-Aspartate <=> AMP + Diphosphate + N-(L-Arginino)succinate (R01954, EC 6.3.4.5). Catalysed by argininosuccinate synthase: BK054_05040.
5) N-(L-Arginino)succinate <=> L-Arginine. N-(L-Arginino)succinate <=> Fumarate + L-Arginine (R01086, EC 4.3.2.1). Catalysed by argininosuccinate lyase: BK054_05010.
6) L-Arginine <=> CO2 + Ammonia. Reaction R13308.

[Phenylalanine biosynthesis, chorismate => phenylpyruvate => phenylalanine (module M00024, partly present)]
1) Chorismate <=> Prephenate (R01715, EC 5.4.99.5). Catalysed by chorismate mutase: BK054_08720.
2) Prephenate <=> Phenylpyruvate. Prephenate <=> Phenylpyruvate + H2O + CO2 (R01373, EC 4.2.1.51). Catalysed by prephenate dehydratase: BK054_16800.
3) Phenylpyruvate <=> L-Phenylalanine. L-Phenylalanine + 2-Oxoglutarate <=> Phenylpyruvate + L-Glutamate (R00694, EC 2.6.1.1, 2.6.1.9). Catalysed by aspartate aminotransferase: BK054_07490, BK054_17705; histidinol-phosphate aminotransferase: BK054_04350, BK054_17770.

[Further reactions]
* Delta7-Avenasterol <=> 5-Dehydroavenasterol. Delta7-Avenasterol + 2 Ferrocytochrome b5 + Oxygen + 2 H+ <=> 5-Dehydroavenasterol + 2 Ferricytochrome b5 + 2 H2O (R07486, EC 1.14.19.20). Catalysed by Delta7-sterol 5-desaturase: BK054_13345.
* Episterol <=> 5-Dehydroepisterol. Episterol + 2 Ferrocytochrome b5 + Oxygen + 2 H+ <=> 5-Dehydroepisterol + 2 Ferricytochrome b5 + 2 H2O (R07491, EC 1.14.19.20). Catalysed by Delta7-sterol 5-desaturase: BK054_13345.
* 3-Oxo-OPC8-CoA <=> OPC6-CoA. OPC6-CoA + Acetyl-CoA <=> CoA + 3-Oxo-OPC8-CoA (R07891, EC 2.3.1.16). Catalysed by acetyl-CoA acyltransferase: BK054_12495.
* 3-Oxo-OPC6-CoA <=> OPC4-CoA. OPC4-CoA + Acetyl-CoA <=> CoA + 3-Oxo-OPC6-CoA (R07895, EC 2.3.1.16). Catalysed by acetyl-CoA acyltransferase: BK054_12495.
* 3-Oxo-OPC4-CoA <=> (+)-7-Isojasmonic acid CoA. (+)-7-Isojasmonic acid CoA + Acetyl-CoA <=> CoA + 3-Oxo-OPC4-CoA (R07899, EC 2.3.1.16). Catalysed by acetyl-CoA acyltransferase: BK054_12495.
* (S)-3-Hydroxy-3-methylglutaryl-CoA <=> (R)-Mevalonate. (R)-Mevalonate + CoA + 2 NAD+ <=> (S)-3-Hydroxy-3-methylglutaryl-CoA + 2 NADH + 2 H+ (R02081, EC 1.1.1.88). Catalysed by hydroxymethylglutaryl-CoA reductase: BK054_07285.
* Hydrogen peroxide <=> Oxygen. 2 Hydrogen peroxide <=> Oxygen + 2 H2O (R00009, EC 1.11.1.6). Catalysed by catalase: BK054_10215, BK054_17405.
* Glycine <=> L-Serine. 5,10-Methylenetetrahydrofolate + Glycine + H2O <=> Tetrahydrofolate + L-Serine (R00945, EC 2.1.2.1). Catalysed by glycine hydroxymethyltransferase: glyA (BK054_12615), glyA (BK054_14640).
* Glycine <=> Ammonia. Glycine + Tetrahydrofolate + NAD+ <=> 5,10-Methylenetetrahydrofolate + Ammonia + CO2 + NADH + H+ (R01221, EC 1.4.1.27). Catalysed by glycine cleavage system P protein (glycine dehydrogenase): BK054_02825; dihydrolipoyl dehydrogenase: BK054_09290, BK054_14115; glycine cleavage system T protein (aminomethyltransferase): BK054_10815; glycine cleavage system H protein: BK054_08055.
* 2-Methoxy-6-all-trans-polyprenyl-1,4-benzoquinol <=> 5-Methoxy-2-methyl-3-(all-trans-polyprenyl)benzene-1,4-diol. S-Adenosyl-L-methionine + 2-Methoxy-6-all-trans-polyprenyl-1,4-benzoquinol <=> S-Adenosyl-L-homocysteine + 5-Methoxy-2-methyl-3-(all-trans-polyprenyl)benzene-1,4-diol (R09737, EC 2.1.1.201). Catalysed by demethylmenaquinone methyltransferase / 2-methoxy-6-polyprenyl-1,4-benzoquinol methylase: BK054_08605.
* 3,4-Dihydroxy-L-phenylalanine <=> 4,5-seco-Dopa. 3,4-Dihydroxy-L-phenylalanine + Oxygen <=> 4,5-seco-Dopa (R08836, EC 1.13.11.-). Catalysed by 4,5-DOPA dioxygenase extradiol: BK054_14155.
* D-Fructose 6-phosphate <=> D-Mannose 6-phosphate. D-Mannose 6-phosphate <=> D-Fructose 6-phosphate (R00772, EC 5.3.1.8). Catalysed by mannose-6-phosphate isomerase: BK054_01485.
* D-Mannose 6-phosphate <=> D-Mannose 1-phosphate (R01818, EC 5.4.2.8). Catalysed by phosphomannomutase: BK054_17495.
* D-Mannose 1-phosphate <=> GDP-mannose. GTP + D-Mannose 1-phosphate <=> Diphosphate + GDP-mannose (R00885, EC 2.7.7.13). Catalysed by mannose-1-phosphate guanylyltransferase: BK054_02890.
* D-Glyceraldehyde 3-phosphate + Pyruvate <=> 1-Deoxy-D-xylulose 5-phosphate. Pyruvate + D-Glyceraldehyde 3-phosphate <=> 1-Deoxy-D-xylulose 5-phosphate + CO2 (R05636, EC 2.2.1.7). Catalysed by 1-deoxy-D-xylulose-5-phosphate synthase: BK054_07880.
* Uroporphyrinogen III <=> Precorrin 2. 2 S-Adenosyl-L-methionine + Uroporphyrinogen III <=> 2 S-Adenosyl-L-homocysteine + Precorrin 2 (R03194, EC 2.1.1.107). Catalysed by uroporphyrin-III C-methyltransferase: BK054_14370.
* Indoleglycerol phosphate <=> Indole. Indoleglycerol phosphate <=> Indole + D-Glyceraldehyde 3-phosphate (R02340, EC 4.2.1.20). Catalysed by tryptophan synthase alpha chain: BK054_06365; tryptophan synthase beta chain: BK054_00850, BK054_06370.
* L-Methionine <=> S-Adenosyl-L-methionine. Orthophosphate + Diphosphate + S-Adenosyl-L-methionine <=> ATP + L-Methionine + H2O (R00177, EC 2.5.1.6). Catalysed by S-adenosylmethionine synthetase: BK054_11195.
* ADP-glucose <=> Amylose. ADP-glucose + Amylose <=> ADP + Amylose (R02421, EC 2.4.1.21). Catalysed by starch synthase: BK054_06055.
* L-Ornithine <=> D-Ornithine (R00672, EC 5.1.1.12). Catalysed by ornithine racemase: BK054_13435.
